One subsystem of Skeletal Muscle ['T3(81459)'] (ACabbia/tissueModels-distance), a genome-scale metabolic model of an organism or community that the file does not name: 3 reactions.
The model file names no subsystems; reactions are grouped by the subsystem or pathway that their identifiers have in BiGG, VMH, KEGG or MetaCyc, so a group may be only a fragment of its pathway.

1. R group to palmitate conversion
   fatty acyl-CoA ⇌ 4 H+ + palmitoyl-CoA(4-)  (mitochondrion)

2. R group artificial flux (C16:1)
   FADH2(2-) [mitochondrion] + 4 H+ [mitochondrion] + (E)-hexadec-2-enoyl-CoA(4-) [cytoplasm] → fatty acyl-CoA [cytoplasm] + FAD [mitochondrion]

3. R group to palmitate conversion
   fatty acyl-CoA ⇌ 4 H+ + palmitoyl-CoA(4-)  (cytoplasm)

Subsystem: R Group Synthesis